# O-Antigen nucleotide sugar biosynthesis - Francisella tularensis subsp. holarctica VT68
KEGG pathway ftv00541
Organism: Francisella tularensis subsp. holarctica VT68 (Prokaryotes > Bacteria > other Gammaproteobacteria > Francisella)
The steps and any description are KEGG's general ones. This genome's genes are matched to them by orthology.
Class: Metabolism > Glycan biosynthesis and metabolism

The O-antigen is a repetitive glycan polymer with a repeat unit of two to six sugar residues, and comprises the outermost and immunogenic domain of the lipopolysaccharide (map00540). Most of the sugar residues are derived from nucleotide sugars and the genes for their biosynthesis seem to be well conserved among Gram-negative bacterial species. They include UDP-sugars synthesized from Glc-1P via UDP-Glc or from GlcNAc-1P via UDP-GlcNAc, GDP-sugars synthesized from Fru-6P via GDP-Man, and dTDP-sugars and CDP-sugars synthesized from Glc-1P via dTDP-Glc and CDP-Glc, respectively. CMP-sugars are also synthesized from UDP-GlcNAc. The O-antigen nucleotide sugar biosynthesis genes often form gene clusters with glycosyltransferase genes and other processing genes such as for translocation and polymerization.

UDP-GalNAcA biosynthesis, UDP-GlcNAc => UDP-GalNAcA (module M01036, complete in this genome):
(1) UDP-N-acetyl-alpha-D-glucosamine => UDP-N-acetyl-2-amino-2-deoxy-D-glucuronate. UDP-N-acetyl-alpha-D-glucosamine + 2 NAD+ + H2O <=> UDP-N-acetyl-2-amino-2-deoxy-D-glucuronate + 2 NADH + 2 H+ (R00421, EC 1.1.1.136). Catalysed by UDP-N-acetyl-D-glucosamine/UDP-N-acetyl-D-galactosamine dehydrogenase: CH67_909.
(2) UDP-N-acetyl-2-amino-2-deoxy-D-glucuronate <=> UDP-N-acetyl-D-galactosaminuronic acid (R08706, EC 5.1.3.45). Catalysed by UDP-N-acetylglucosamine/UDP-N-acetyl-alpha-D-glucosaminouronate 4-epimerase: CH67_910.
(3) From the substrate of step 1: UDP-N-acetyl-alpha-D-glucosamine <=> UDP-N-acetyl-D-galactosamine (R00418, EC 5.1.3.7). Catalysed by UDP-N-acetylglucosamine/UDP-N-acetyl-alpha-D-glucosaminouronate 4-epimerase: CH67_910.
(4) UDP-N-acetyl-D-galactosamine => UDP-N-acetyl-D-galactosaminuronic acid. UDP-N-acetyl-D-galactosamine + 2 NAD+ + H2O <=> UDP-N-acetyl-D-galactosaminuronic acid + 2 NADH + 2 H+ (R06894, EC 1.1.1.-). Catalysed by UDP-N-acetyl-D-glucosamine/UDP-N-acetyl-D-galactosamine dehydrogenase: CH67_909.

dTDP-L-Rha biosynthesis, Glc-1P => dTDP-L-Rha (module M00793, partly present):
(1) D-Glucose 1-phosphate => dTDP-glucose. dTTP + D-Glucose 1-phosphate <=> Diphosphate + dTDP-glucose (R02328, EC 2.7.7.24). Catalysed by glucose-1-phosphate thymidylyltransferase: rfbA (CH67_918).
(2) dTDP-glucose => dTDP-4-oxo-6-deoxy-D-glucose. dTDP-glucose <=> dTDP-4-oxo-6-deoxy-D-glucose + H2O (R06513, EC 4.2.1.46). Catalysed by dTDP-glucose 4,6-dehydratase: rfbB (CH67_919).
(3) dTDP-4-oxo-6-deoxy-D-glucose => dTDP-4-dehydro-beta-L-rhamnose. Reaction R06514. No gene is listed for this step.
(4) dTDP-4-dehydro-beta-L-rhamnose => dTDP-L-rhamnose. Reaction R02777. No gene is listed for this step.

Further reactions:
- UDP-N-acetyl-alpha-D-glucosamine => UDP-2-acetamido-4-dehydro-2,6-dideoxyglucose. UDP-N-acetyl-alpha-D-glucosamine <=> UDP-2-acetamido-4-dehydro-2,6-dideoxyglucose + H2O (R10266, EC 4.2.1.135). Catalysed by UDP-N-acetylglucosamine 4,6-dehydratase: CH67_905.
- D-Mannose 1-phosphate <=> GDP-mannose. GTP + D-Mannose 1-phosphate <=> Diphosphate + GDP-mannose (R00885, EC 2.7.7.13). Catalysed by mannose-1-phosphate guanylyltransferase: CH67_922.
- D-Glucose 1-phosphate <=> UDP-glucose. UTP + D-Glucose 1-phosphate <=> Diphosphate + UDP-glucose (R00289, EC 2.7.7.9). Catalysed by UTP--glucose-1-phosphate uridylyltransferase: galU (CH67_1737).
- N-Acetyl-alpha-D-glucosamine 1-phosphate => UDP-N-acetyl-alpha-D-glucosamine. UTP + N-Acetyl-alpha-D-glucosamine 1-phosphate <=> Diphosphate + UDP-N-acetyl-alpha-D-glucosamine (R00416, EC 2.7.7.23). Catalysed by bifunctional UDP-N-acetylglucosamine pyrophosphorylase / glucosamine-1-phosphate N-acetyltransferase: glmU (CH67_754).

Other genes on the map:
- galE (CH67_1828): UDP-glucose 4-epimerase GalE [K01784; EC 5.1.3.2]
- CH67_672: mannose-6-phosphate isomerase family protein [K01809; EC 5.3.1.8]
- CH67_923: phosphoglucomutase/phosphomannomutase, alpha/beta/alpha domain III family protein [K01840; EC 5.4.2.8]

Compounds on the reference map, across all species:
UDP-glucose; UDP-N-acetyl-alpha-D-glucosamine; UDP-alpha-D-galactose; D-Fructose 6-phosphate; GDP-mannose; D-Glucose 1-phosphate; CMP-N-acetylneuraminate; UDP-glucuronate; UDP-N-acetyl-D-galactosamine; N-Acetylneuraminate; D-Mannose 6-phosphate; GDP-L-fucose; CDP-glucose; UDP-D-galacturonate; D-Mannose 1-phosphate; N-Acetyl-D-mannosamine; dTDP-4-dehydro-beta-L-rhamnose; dTDP-glucose; UDP-N-acetyl-D-mannosamine; CDP-4-dehydro-6-deoxy-D-glucose; GDP-4-dehydro-6-deoxy-D-mannose; CDP-abequose; UDP-L-iduronate; GDP-6-deoxy-D-talose; GDP-6-deoxy-D-mannose; dTDP-6-deoxy-beta-L-talose; dTDP-L-rhamnose; CDP-3,6-dideoxy-D-glucose; CDP-3,6-dideoxy-D-mannose; UDP-alpha-D-galactofuranose; dTDP-4-amino-4,6-dideoxy-D-glucose; CDP-4-dehydro-3,6-dideoxy-D-glucose; dTDP-4-amino-4,6-dideoxy-D-galactose; N-Acetyl-alpha-D-glucosamine 1-phosphate; UDP-N-acetyl-2-amino-2-deoxy-D-glucuronate; UDP-2-acetamido-4-dehydro-2,6-dideoxyglucose; UDP-2-acetamido-4-amino-2,4,6-trideoxy-alpha-D-glucose; dTDP-4-acetamido-4,6-dideoxy-D-glucose; UDP-N-acetyl-D-mannosaminouronate; dTDP-D-fucose; dTDP-4-oxo-6-deoxy-D-glucose; dTDP-3-oxo-6-deoxy-D-glucose; dTDP-3-amino-3,6-dideoxy-D-glucose; UDP-N-acetyl-D-galactosaminuronic acid; CDP-4-dehydro-3,6-dideoxy-D-glucose epimer; CDP-ascarylose; UDP-2,3-diacetamido-2,3-dideoxy-alpha-D-glucuronate; UDP-2,3-diacetamido-2,3-dideoxy-alpha-D-mannuronate; UDP-2-acetamido-2,6-dideoxy-beta-L-arabino-hexos-4-ulose; dTDP-3-amino-3,6-dideoxy-alpha-D-galactopyranose; dTDP-3-dehydro-6-deoxy-alpha-D-galactopyranose; UDP-4-amino-4,6-dideoxy-N-acetyl-beta-L-altrosamine; UDP-2,4-bis(acetamido)-2,4,6-trideoxy-beta-L-altropyranose; 2,4-Bis(acetamido)-2,4,6-trideoxy-beta-L-altropyranose; Pseudaminic acid; CMP-pseudaminic acid; dTDP-3-acetamido-3,6-dideoxy-alpha-D-galactopyranose; UDP-2-acetamido-3-amino-2,3-dideoxy-alpha-D-glucuronate; UDP-2-acetamido-2-deoxy-alpha-D-ribo-hex-3-uluronate; dTDP-4-acetamido-4,6-dideoxy-alpha-D-galactose; GDP-4-dehydro-3,6-dideoxy-alpha-D-mannose; GDP-beta-L-colitose; GDP-4-amino-4,6-dideoxy-alpha-D-mannose; GDP-4-acetamido-4,6-dideoxy-alpha-D-mannose; dTDP-alpha-D-fucofuranose; UDP-2-acetamido-2,6-dideoxy-beta-L-talose; UDP-2-acetamido-2,6-dideoxy-beta-L-lyxo-4-hexulose; UDP-N-acetyl-beta-L-fucosamine; UDP-2-acetamido-2-deoxy-alpha-D-galacturonamide; UDP-2,3-dideoxy-2-acetamido-3-acetamidino-alpha-D-mannuronic acid; UDP-2-acetamido-4-(D-alanylamino)-2,4,6-trideoxy-alpha-D-glucopyranose; UDP-2-acetamido-4-(D-alanylamino)-2,4,6-trideoxy-alpha-D-mannopyranose; 2-Acetamido-4-(D-alanylamino)-2,4,6-trideoxy-D-mannopyranose; 5-N-Acetyl-7-N-(D-alanyl)-legionaminic acid; CMP-5-N-acetyl-7-N-(D-alanyl)-legionaminic acid; UDP-2,4-diacetamido-2,4,6-trideoxy-beta-L-idose; UDP-2,4-diacetamido-2,4,6-trideoxy-beta-L-gulose; 2,4-Diacetamido-2,4,6-trideoxy-beta-L-gulose; 5,7-Diacetamido-3,5,7,9-tetradeoxy-L-glycero-D-galacto-non-2-ulosonic acid; CMP-5,7-diacetamido-3,5,7,9-tetradeoxy-L-glycero-D-galacto-non-2-ulosonic acid; dTDP-3-acetamido-3,6-dideoxy-alpha-D-glucose; UDP-2-acetamido-2,6-dideoxy-beta-L-mannose; UDP-2-acetamido-2,6-dideoxy-beta-L-glucose; UDP-2-acetamido-2,6-dideoxy-alpha-D-galactose; UDP-2-acetamido-2,6-dideoxy-alpha-D-glucose; UDP-2,6-dideoxy-2-acetamidino-beta-L-galactose; UDP-4-amino-4,6-dideoxy-N-acetyl-beta-L-idosamine; GDP-N-formyl-alpha-D-perosamine; UDP-2-acetamido-4-amino-2,4,6-trideoxy-D-galactose; UDP-2-acetamido-2-deoxy-L-altruronic acid

Modules complete in this genome:
- CMP-KDO biosynthesis, ribulose-5P => CMP-KDO (M00063)
- UDP-GalNAcA biosynthesis, UDP-GlcNAc => UDP-GalNAcA (M01036)

Related pathways:
- Amino sugar and nucleotide sugar metabolism
